GCF_964248465.1 (pascalaldo/bigg_models_data): Purine and Pyrimidine Biosynthesis
Organism: an organism or community that the file does not name
22 reactions and 31 genes.
The model file names no subsystems; reactions are grouped by the subsystem or pathway that their identifiers have in BiGG, VMH, KEGG or MetaCyc, so a group may be only a fragment of its pathway.

1. Adenylosuccinate synthase, EC 6.3.4.4
   L-Aspartate + GTP + IMP -> N6-(1,2-Dicarboxyethyl)-AMP + GDP + 2 H+ + Phosphate  (cytosol)
   Genes: CLOINNGCF_964248465_01535

2. Adenylsuccinate lyase, EC 4.3.2.2
   N6-(1,2-Dicarboxyethyl)-AMP <-> AMP + Fumarate  (cytosol)
   Genes: CLOINNGCF_964248465_01555

3. Adenylosuccinate lyase, EC 4.3.2.2
   (S)-2-[5-Amino-1-(5-phospho-D-ribosyl)imidazole-4-carboxamido]succinate <-> 5-Amino-1-(5-Phospho-D-ribosyl)imidazole-4-carboxamide + Fumarate  (cytosol)
   Genes: CLOINNGCF_964248465_01555

4. Phosphoribosylaminoimidazolecarboxamide formyltransferase, EC 2.1.2.3
   10-Formyltetrahydrofolate + 5-Amino-1-(5-Phospho-D-ribosyl)imidazole-4-carboxamide <-> 5-Formamido-1-(5-phospho-D-ribosyl)imidazole-4-carboxamide + 5,6,7,8-Tetrahydrofolate  (cytosol)
   Genes: CLOINNGCF_964248465_05370

5. IMP cyclohydrolase, EC 2.1.2.3, 3.5.4.10
   H2O + IMP <-> 5-Formamido-1-(5-phospho-D-ribosyl)imidazole-4-carboxamide  (cytosol)
   Genes: CLOINNGCF_964248465_05370

6. Phosphoribosylglycinamide formyltransferase, EC 2.1.2.2
   10-Formyltetrahydrofolate + N1-(5-Phospho-D-ribosyl)glycinamide <-> N2-Formyl-N1-(5-phospho-D-ribosyl)glycinamide + H+ + 5,6,7,8-Tetrahydrofolate  (cytosol)
   Genes: CLOINNGCF_964248465_05365

7. Phosphoribosylformylglycinamidine synthase, EC 6.3.5.3
   ATP + N2-Formyl-N1-(5-phospho-D-ribosyl)glycinamide + L-Glutamine + H2O -> ADP + 2-(Formamido)-N1-(5-phospho-D-ribosyl)acetamidine + L-Glutamate + 2 H+ + Phosphate  (cytosol)
   Genes: CLOINNGCF_964248465_05345

8. Aspartate carbamoyltransferase, EC 2.1.3.2
   L-Aspartate + Carbamoyl phosphate -> N-Carbamoyl-L-aspartate + H+ + Phosphate  (cytosol)
   Genes: CLOINNGCF_964248465_12470 or CLOINNGCF_964248465_19910

9. Dihydroorotase, EC 3.5.2.3
   (S)-Dihydroorotate + H2O <-> N-Carbamoyl-L-aspartate + H+  (cytosol)
   Genes: CLOINNGCF_964248465_12465 or CLOINNGCF_964248465_19910 or CLOINNGCF_964248465_20225

10. CTP synthase (glutamine), EC 6.3.4.2
   ATP + L-Glutamine + H2O + UTP -> ADP + CTP + L-Glutamate + 2 H+ + Phosphate  (cytosol)
   Genes: CLOINNGCF_964248465_01550

11. Dihydroorotic acid (menaquinone-8)
   (S)-Dihydroorotate + Menaquinone 8 -> Menaquinol 8 + Orotate  (cytosol)
   Genes: CLOINNGCF_964248465_19780

12. Orotate phosphoribosyltransferase, EC 2.4.2.10
   Orotidine 5'-phosphate + Diphosphate <-> Orotate + 5-Phospho-alpha-D-ribose 1-diphosphate  (cytosol)
   Genes: CLOINNGCF_964248465_12435

13. Glutamine phosphoribosyldiphosphate amidotransferase, EC 2.4.2.14
   L-Glutamine + H2O + 5-Phospho-alpha-D-ribose 1-diphosphate -> L-Glutamate + Diphosphate + 5-Phospho-beta-D-ribosylamine  (cytosol)
   Genes: CLOINNGCF_964248465_00625 or CLOINNGCF_964248465_09210

14. Phosphoribosylglycinamide synthase, EC 6.3.4.13
   ATP + Glycine + 5-Phospho-beta-D-ribosylamine <-> ADP + N1-(5-Phospho-D-ribosyl)glycinamide + H+ + Phosphate  (cytosol)
   Genes: CLOINNGCF_964248465_14495 or CLOINNGCF_964248465_20980

15. GAR transformylase-T, EC 2.1.2.-
   ATP + Formate + N1-(5-Phospho-D-ribosyl)glycinamide -> ADP + N2-Formyl-N1-(5-phospho-D-ribosyl)glycinamide + H+ + Phosphate  (cytosol)
   Genes: CLOINNGCF_964248465_19910

16. Dihydoorotic acid dehydrogenase  irreversible, EC 1.3.99.11
   (S)-Dihydroorotate + O2 -> Hydrogen peroxide + Orotate  (cytosol)
   Genes: CLOINNGCF_964248465_12445 and CLOINNGCF_964248465_12450

17. IMP dehydrogenase, EC 1.1.1.205
   H2O + IMP + NAD+ -> H+ + NADH + Xanthosine 5'-phosphate  (cytosol)
   Genes: CLOINNGCF_964248465_11935 or CLOINNGCF_964248465_16340

18. GMP synthase, EC 6.3.5.2
   ATP + L-Glutamine + H2O + Xanthosine 5'-phosphate -> AMP + L-Glutamate + GMP + 2 H+ + Diphosphate  (cytosol)
   Genes: CLOINNGCF_964248465_09290 or CLOINNGCF_964248465_12120

19. Guanylate kinase  GMPdATP, EC 2.7.4.8
   DATP + GMP <-> DADP + GDP  (cytosol)
   Genes: CLOINNGCF_964248465_07870

20. Orotidine-5'-phosphate decarboxylase, EC 4.1.1.23
   H+ + Orotidine 5'-phosphate -> CO2 + UMP  (cytosol)
   Genes: CLOINNGCF_964248465_12440

21. Phosphoribosylaminoimidazolesuccinocarboxamide synthase, EC 6.3.2.6
   5-amino-1-(5-phospho-D-ribosyl)imidazole-4-carboxylate + L-Aspartate + ATP -> (S)-2-[5-Amino-1-(5-phospho-D-ribosyl)imidazole-4-carboxamido]succinate + ADP + H+ + Phosphate  (cytosol)
   Genes: CLOINNGCF_964248465_01560

22. YUMP synthetase
   Alpha-D-Ribose 5-phosphate + Uracil <-> H2O + Pseudouridine 5 phosphate  (cytosol)
   Genes: CLOINNGCF_964248465_01435 or CLOINNGCF_964248465_03230 or (CLOINNGCF_964248465_01435 and CLOINNGCF_964248465_11345) or (CLOINNGCF_964248465_00205 and CLOINNGCF_964248465_01205 and CLOINNGCF_964248465_14355)